Common Pathway For Synthesis of Aromatic Compounds (DAHP synthase to chorismate) in Photorhabdus laumondii subsp. laumondii TTO1
Subsystem of Photorhabdus_luminescens_subsp._laumondii_TTO1_SEED_model (yw595/SEED), a genome-scale metabolic model of Photorhabdus laumondii subsp. laumondii TTO1. It holds 7 reactions and 14 genes.

reaction | equation | compartment | EC | gene rule | PMID
rxn01332: Phosphoenolpyruvate:D-erythrose-4-phosphate | H2O + Phosphoenolpyruvate + D-Erythrose4-phosphate => Phosphate + H+ + DAHP | cytosol | 4.1.2.15 | (peg.1197 and peg.1198 and peg.1200) or (peg.1390) or (peg.2489) | -
rxn02212: 2-Dehydro-3-deoxy-D-arabino-heptonate 7-phosphate phosphate-lyase | DAHP => Phosphate + H+ + 5-Dehydroquinate | cytosol | 4.2.3.4 | peg.83 | -
rxn02213: 3-Dehydroquinate hydro-lyase | 5-Dehydroquinate => H2O + 3-Dehydroshikimate | cytosol | 4.2.1.10 | peg.3888 | -
rxn01740: Shikimate:NADP+ 5-oxidoreductase | NADP + Shikimate <=> NADPH + H+ + 3-Dehydroshikimate | cytosol | 1.1.1.282 | peg.4476 | -
rxn01739: ATP:shikimate 3-phosphotransferase | ATP + Shikimate <=> ADP + 3-phosphoshikimate | cytosol | 2.7.1.71 | (peg.84) or (peg.1180) | -
rxn02476: Phosphoenolpyruvate:3-phosphoshikimate | Phosphoenolpyruvate + 3-phosphoshikimate <=> Phosphate + H+ + 5-O--1-Carboxyvinyl-3-phosphoshikimate | cytosol | 2.5.1.19 | (peg.1533) or (peg.2626 and peg.2627) | -
rxn01255: 5-O-(1-Carboxyvinyl)-3-phosphoshikimate phosphate-lyase | 5-O--1-Carboxyvinyl-3-phosphoshikimate => Phosphate + H+ + Chorismate | cytosol | 4.2.3.5 | peg.3042 | -